Sulfur metabolism in Syntrophus aciditrophicus SB
Subsystem of EMBL GEMs Syntrophus aciditrophicus SB, a genome-scale metabolic model of Syntrophus aciditrophicus SB. It holds 3 reactions and 2 genes.
The model file names no subsystems; reactions are grouped by the subsystem or pathway that their identifiers have in BiGG, VMH, KEGG or MetaCyc, so a group may be only a fragment of its pathway.

1. Sulfite reductase (menaquinol) periplasmic
   3 Menaquinol 8 [cytosol] + 2 H+ [periplasm] + Sulfite [periplasm] => 3 Menaquinone 8 [cytosol] + 3 H2O [periplasm] + Hydrogen sulfide [periplasm]
   Genes: WP_011418725.1 and WP_011418726.1

2. Sulfite reductase (cytochrome) periplasmic
   8 H+ + Sulfite + 6 Periplasmic cytochromes c type - reduced => 3 H2O + Hydrogen sulfide + 6 Periplasmic cytochromes c type oxidized  (periplasm)
   Genes: WP_011418725.1

3. Thiosulfate Reductase, EC 2.8.1.3
   2 Reduced glutathione + Thiosulfate <=> Oxidized glutathione + Hydrogen sulfide + Sulfite  (cytosol)

Genes: WP_011418725.1, WP_011418726.1